1041522.3 (emmamglass/ProbioticsAndWomensHealth): Benzoate degradation
Organism: Mycobacterium colombiense CECT 3035
19 reactions and 75 genes.
The model file names no subsystems; reactions are grouped by the subsystem or pathway that their identifiers have in BiGG, VMH, KEGG or MetaCyc, so a group may be only a fragment of its pathway.
Gene identifiers with a prefix, such as axy:AXYL_01971, appear to be sequence matches in KEGG and can belong to other species.

1. 4-Carboxymuconolactone carboxy-lyase, EC 4.1.1.44
   4-Carboxymuconolactone + H+ → CO2 + 3-oxoadipate-enol-lactone  (cytosol)
   Genes: axy:AXYL_01971 or loki:Lokiarch_37850 or mhor:MSHOH_0917 or tsv:DSM104635_03213 or pfe:PSF113_3452 or amq:AMETH_1373 or vam:C4F17_28740 or mmal:CKJ54_18005 or myo:OEM_19390 or myo:OEM_08070 or fre:Franean1_4779 or mid:MIP_05099 or mit:OCO_06080 or mxe:MYXE_10750 or mchi:AN480_11135 or mnv:MNVI_04220 or myo:OEM_07780 or mnv:MNVI_04210

2. 4-Carboxymethylbut-3-en-4-olide enol-lactonohydrolase, EC 3.1.1.24
   3-oxoadipate-enol-lactone + H2O ⇌ 3-Oxoadipate + H+  (cytosol)
   Genes: micc:AUP74_02287 or sgs:AVL59_26155 or nwi:Nwi_2207 or mym:A176_007214 or mhi:Mhar_0725 or aef:GEV26_02145 or mmm:W7S_24420 or pmad:BAY61_09160 or sphi:TS85_20935 or psin:CAK95_27020 or bop:AXW83_24070 or hhy:Halhy_5648

3. rxn03896, EC 6.2.1.-
   Hexahydrobenzoic acid + ATP + CoA → Cyclohexane-1-carboxyl-CoA + PPi + AMP + H+  (cytosol)
   Genes: mid:MIP_07626 or mia:OCU_20990 or paut:Pdca_29220 or myo:OEM_18600

4. rxn03864, EC 1.1.1.-
   2-Hydroxycyclohexane-1-carboxyl-CoA + NAD → 2-Oxocyclohexane-1-carbonyl-CoA + NADH + H+  (cytosol)
   Genes: alc:OTEC02_08675 or nml:Namu_0877 or mit:OCO_08110 or sphd:HY78_26210 or mye:AB431_20940 or mche:BB28_06810 or msd:MYSTI_04826 or vin:AKJ08_2639 or mir:OCQ_27020 or mfj:MFLOJ_38570 or amn:RAM_19445 or mio:AOA12_19225 or ssan:NX02_14900 or mav:MAV_3962

5. pimeloyl-CoA:NAD+ oxidoreductase, EC 1.3.1.62
   Pimeloyl-CoA + NAD ⇌ 6-Carboxyhex-2-enoyl-CoA + NADH + H+  (cytosol)
   Genes: adn:Alide_3276 or rme:Rmet_5530 or adk:Alide2_1171

6. 4-Hydroxy-4-Methyl-2-Oxoglutarate Pyruvate-Lyase (Pyruvate-Forming), EC 4.1.3.17
   Parapyruvate ⇌ 2 Pyruvate  (cytosol)
   Genes: roa:Pd630_LPD07039

7. 4-Carboxy-4-Hydroxy-2-Oxoadipate Oxaloacetate-Lyase (Pyruvate-Forming), EC 4.1.3.17
   4-Carboxy-4-hydroxy-2-oxoadipate ⇌ Pyruvate + Oxaloacetate  (cytosol)
   Genes: roa:Pd630_LPD07039

8. Protocatechuate:oxygen 3,4-oxidoreductase (decyclizing), EC 1.13.11.3
   O2 + Protocatechuate → 3-Carboxy-cis,cis-muconate + 2 H+  (cytosol)
   Genes: mmal:CKJ54_15600 or mmal:CKJ54_15605

9. 3-hydroxypimeloyl-CoA:NAD+ oxidoreductase, EC 1.1.1.259
   3-Hydroxypimelyl-CoA + NAD ⇌ 3-Ketopimelyl-CoA + NADH + H+  (cytosol)
   Genes: cbw:RR42_s3042 or mia:OCU_08540 or malu:KU6B_13460

10. dicarboxylate 3oxoacyl-coa thiolase (c7:0), EC 2.3.1.-
   3-Ketopimelyl-CoA + CoA ⇌ Glutaryl-CoA + Acetyl-CoA  (cytosol)
   Genes: mshg:MSG_03241 or mmal:CKJ54_19175 or mmm:W7S_03540 or rav:AAT18_09990 or mia:OCU_11800 or myo:OEM_07820 or amd:AMED_7190 or mshg:MSG_01740

11. 2-Carboxy-2,5-dihydro-5-oxofuran-2-acetate lyase (decyclizing), EC 5.5.1.2
   4-Carboxymuconolactone → H+ + 3-Carboxy-cis,cis-muconate  (cytosol)
   Genes: mir:OCQ_34570

12. (S)-3-Hydroxybutanoyl-CoA:NADP+ oxidoreductase, EC 1.1.1.157
   NADPH + H+ + Acetoacetyl-CoA ⇌ NADP + (S)-3-Hydroxybutyryl-CoA  (cytosol)
   Genes: mmal:CKJ54_21755

13. Benzene-1,2,4-triol:oxygen 1,2-oxidoreductase (decyclizing), EC 1.13.11.37
   O2 + Hydroxyquinol → 3-Hydroxy-cis,cis-muconate + 2 H+  (cytosol)
   Genes: mshg:MSG_03203

14. 2,3-dihydroxybenzenesulfonate 2,3-dioxygenase, EC 1.13.11.2
   3-Sulfocatechol + H2O + O2 → 2 H+ + Sulfite + 2-Hydroxymuconate  (cytosol)
   Genes: pna:Pnap_0614

15. 2-Hydroxymuconate semialdehyde:NAD+ 6-oxidoreductase, EC 1.2.1.32, 1.2.1.85
   H2O + NAD + 2-Hydroxymuconic semialdehyde ⇌ 2-Hydroxymuconate + NADH + 2 H+  (cytosol)
   Genes: lug:FPZ22_13395

16. 2-Hydroxy-4-oxobutane-1,2,4-tricarboxylate 2,3-hydro-lyase, EC 4.2.1.83
   4-Carboxy-4-hydroxy-2-oxoadipate ⇌ 4-Oxalomesaconate + H2O  (cytosol)
   Genes: sus:Acid_6637

17. 2,3-Dihydroxybenzoate carboxy-lyase, EC 4.1.1.46
   2,3-Dihydroxybenzoate + H+ → CO2 + Catechol  (cytosol)
   Genes: mnv:MNVI_45210 or xyk:GT347_17950

18. Catechol:oxygen 2,3-oxidoreductase(decyclizing), EC 1.13.11.2
   O2 + Catechol → 2-Hydroxymuconic semialdehyde + H+  (cytosol)
   Genes: pna:Pnap_0614

19. 2-Hydroxymuconate-Semialdehyde Formylhydrolase, EC 3.7.1.9
   2-Hydroxymuconic semialdehyde + H2O → Formate + H+ + Oxopent-4-enoate  (cytosol)
   Genes: pat:Patl_0074 or mid:MIP_01280